NT5040 (franciscozorrilla/melanie_screen_GEMs), a genome-scale metabolic model of an organism or community that the file does not name: subsystems with one or two reactions
The model file names no subsystems; reactions are grouped by the subsystem or pathway that their identifiers have in BiGG, VMH, KEGG or MetaCyc, so a group may be only a fragment of its pathway.

1 2 Propanediol Catabolism
- (R)-Propane-1,2-diol → H2O + Propanal in the cytosol. R Propane 1 2 diol dehydratase, no gene assigned.

Urea cycle and metabolism of amino groups
- 4-Aminobutanal + H2O + NADP+ → 4-Aminobutanoate + 2 H+ + NADPH in the cytosol. 4-Aminobutyraldehyde:NAD+ oxidoreductase (EC 1.2.1.3), no gene assigned.

Aminosugars metabolism
- N-Acetyl-D-glucosamine 6-phosphate ⇌ N-Acetyl-D-glucosamine 1-phosphate in the cytosol. Phosphoacetylglucosamine mutase (EC 5.4.2.3), no gene assigned.

Propanoate metabolism
- ATP + CoA + Propionate (n-C3:0) → AMP + Propanoyl-CoA + Diphosphate in the cytosol. Acetyl-CoA synthase (propionate) (EC 6.2.1.17), encoded by NZ_DS499516_1_15.
- ATP + Bicarbonate + Propanoyl-CoA → ADP + H+ + (S)-Methylmalonyl-CoA + Phosphate in the cytosol. Propionyl-CoA carboxylase (EC 6.4.1.3), encoded by NZ_DS499551_1_155.

Thiamine metabolism
- 5-amino-1-(5-phospho-D-ribosyl)imidazole + 2 H+ → 4-Amino-5-hydroxymethyl-2-methylpyrimidine + Glycolaldehyde + Phosphate in the cytosol. 4 amino 5 hydroxymethyl 2 methylpyrimidine synthetase, no gene assigned.
- H2O + Thiamin → 4-Amino-5-hydroxymethyl-2-methylpyrimidine + 4-Methyl-5-(2-hydroxyethyl)-thiazole + H+ in the cytosol. Thiaminase (EC 3.5.99.2), no gene assigned.

Purine metabolism (De novo)
- 5-amino-1-(5-phospho-D-ribosyl)imidazole + ATP + CO2 + H2O → 5-amino-1-(5-phospho-D-ribosyl)imidazole-4-carboxylate + ADP + 2 H+ + Phosphate in the cytosol. Phosphoribosylaminoimidazole carboxylase  ATP dependent, no gene assigned.

IMP Biosynthesis
- 5-amino-1-(5-phospho-D-ribosyl)imidazole + CO2 ⇌ 5-amino-1-(5-phospho-D-ribosyl)imidazole-4-carboxylate + H+ in the cytosol. Phosphoribosylaminoimidazole carboxylase (EC 4.1.1.21), encoded by NZ_DS499550_1_57.

Stickland Reaction
- 2-Oxoglutarate + D-Alanine ⇌ D-Glutamate + Pyruvate in the cytosol. D-alanine transaminase (EC 2.6.1.21), no gene assigned.

Redox Metabolism
- Hydrogen peroxide + Methanol → Formaldehyde + 2 H2O in the cytosol. Peroxidase (multiple substrates) (EC 1.11.1.7), no gene assigned.
- Formaldehyde + H2O + NAD+ → Formate + 2 H+ + NADH in the cytosol. Aldehyde dehydrogenase  formaldehyde  NAD (EC 1.2.1.46), no gene assigned.

Tryptophan metabolism
- H2O + NAD+ + Indole 3 acetaldehyde → 2 H+ + NADH + Indole 3 acetate in the cytosol. Aldehyde dehydrogenase (indole-3-acetaldehyde, NAD) (EC 1.2.1.3), no gene assigned.
- 2-Oxoglutarate + L-Tryptophan ⇌ L-Glutamate + Indolepyruvate in the cytosol. Tryptophan transaminase (EC 2.6.1.27), encoded by NZ_DS499516_1_95 or NZ_DS499549_1_61.

Ubiquinone Biosynthesis
- 2-Demethylmenaquinone 8 + S-Adenosyl-L-methionine + H+ → S-Adenosyl-L-homocysteine + Menaquinol 8 in the cytosol. S-adenosylmethione:2-demthylmenaquinone methyltransferase (menaquinone 8), no gene assigned.

beta-Alanine metabolism
- Beta-Alanine + Pyruvate ⇌ L-Alanine + Malonate semialdehyde in the cytosol. B alanine pyruvate aminotransferase (EC 2.6.1.18), no gene assigned.

ARG transport
- Ornithine [cytosol] + L-Arginine [extracellular space] ⇌ L-Arginine [cytosol] + Ornithine [extracellular space]. Arginine/ornithine antiporter, no gene assigned.

Alternate Carbon and Nitrogen source, Amines and Polyamines Metabolism
- Betaine aldehyde + H2O + NADP+ → Glycine betaine + 2 H+ + NADPH in the cytosol. Betaine-aldehyde dehydrogenase (EC 1.2.1.8), no gene assigned.
- H2O + Choline sulfate → Choline + H+ + Sulfate in the cytosol. CHOLINE-SULFATASE-RXN (EC 3.1.6.6), no gene assigned.

Cellulose Metabolism
- Phosphate + Cellobiose ⇌ D-Glucose 1-phosphate + D-Glucose in the cytosol. Cellobiose phosphorylase (EC 2.4.1.20), encoded by NZ_DS499532_1_23.
- 124 H2O + Celluose (n=500 repeating units, beta-1,4 glc) → 125 Cellulose (n=4 repeating units) in the extracellular space. Endoglucanase (beta-1,4 glc) (extracellular), encoded by NZ_DS499539_1_21.

Other Amino Acid Metabolism
- Choline + NAD+ → Betaine aldehyde + H+ + NADH in the cytosol. Choline dehydrogenase (EC 1.1.1.1), encoded by NZ_DS499526_1_25.

Membrane bioenergetics
- 2 H+ [cytosol] + 0.5 O2 [cytosol] + Menaquinol 7 [cytosol] → H2O [cytosol] + 2 H+ [extracellular space] + Menaquinone 7 [cytosol]. Menaquinol oxidase  71 protons, no gene assigned.
- FMN + H+ + NADPH → NADP+ + Flavin mononucleotide reduced in the cytosol. FMN reductase  NADPH dependent, no gene assigned.

Pyrimidine metabolism
- DCMP + H+ + H2O ⇌ DUMP + Ammonium in the cytosol. DCMP deaminase (EC 3.5.4.12), encoded by NZ_DS499545_1_42.
- ITP + Uridine → H+ + IDP + UMP in the cytosol. Uridine kinase (ITP:Uridine) (EC 2.7.1.48), encoded by NZ_DS499549_1_80.

Secondary transporters
- 2-Dehydro-3-deoxy-D-gluconate [extracellular space] + H+ [extracellular space] ⇌ 2-Dehydro-3-deoxy-D-gluconate [cytosol] + H+ [cytosol]. 2-dehydro-3-deoxy-D-gluconate transport via proton symport, reversible, no gene assigned.

UTP/CTP de novo Synthesis
- (S)-Dihydroorotate + Menaquinone 6 ⇌ Orotate + Menaquinol 6 in the cytosol. DHORD3 (EC 1.3.3.1), no gene assigned.

Aromatic Compounds Degradation, B Ketoadipate pathway
- 3-Dehydroshikimate → H2O + 3,4-Dihydroxybenzoate in the cytosol. Dehydroshikimate dehydratase (EC 4.2.1.118), encoded by NZ_DS499528_1_2.

Fatty Acid Degradation
- ATP + CoA + Tetradecanoate (n-C14:0) → AMP + Diphosphate + Tetradecanoyl-CoA (n-C14:0CoA) in the cytosol. Fatty acid  CoA ligase  tetradecanoate, no gene assigned.

Fructose and mannose metabolism
- D-Fructose 1-phosphate ⇌ Dihydroxyacetone phosphate + D-Glyceraldehyde in the cytosol. D Fructose 1 phosphate D glyceraldehyde 3 phosphate lyase (EC 4.1.2.13), encoded by NZ_DS499537_1_43.
- GTP + H+ + D-Mannose 1-phosphate → GDP-D-mannose + Diphosphate in the cytosol. Mannose 1 phosphate guanylyltransferase (EC 2.7.7.13), no gene assigned.

Iron uptake and metabolism
- 2 Flavodoxin semi oxidized + NADPH → 2 Flavodoxin reduced + H+ + NADP+ in the cytosol. Flavodoxin reductase (NADPH), no gene assigned.

DGLU transport
- H+ [extracellular space] + D-Glutamate [extracellular space] → D-Glutamate [cytosol] + H+ [cytosol]. D glutamate transport in via proton symport, no gene assigned.

Glyoxylate Metabolism
- 2 Glyoxylate + H+ → 2-Hydroxy-3-oxopropanoate + CO2 in the cytosol. Glyoxalate carboligase (EC 4.1.1.47), encoded by NZ_DS499538_1_12.
- ATP + (R)-Glycerate → 3-Phospho-D-glycerate + ADP + H+ in the cytosol. Glycerate kinase (EC 2.7.1.31), no gene assigned.

Glycogen Metabolism
- 1124 H2O + Glycogen (n=1500 repeat units) (glc alpha 1,4/6 glc) → 750 D-Glucose + 375 Maltose in the extracellular space. Glycogen hydrolysis by samylases, encoded by NZ_DS499510_1_90.

Glyoxylate and dicarboxylate metabolism
- Glycolate + O2 → Glyoxylate + Hydrogen peroxide in the cytosol. Glycolate oxidase (EC 1.1.3.15), no gene assigned.
- Glycine + H2O + O2 → Glyoxylate + Hydrogen peroxide + Ammonium in the cytosol. Glycine oxidase (EC 1.4.3.19, 1.4.3.3), no gene assigned.

Calvin cycle/Pentose phosphate pathway
- (R)-S-Lactoylglutathione ⇌ Reduced glutathione + Methylglyoxal in the cytosol. Glyoxalase I; Ni-dependent (EC 4.4.1.5), no gene assigned.

Nitrite metabolism
- 2 H+ + NADH + Hydroxylamine → H2O + NAD+ + Ammonium in the cytosol. Hydroxylamine reductase (EC 1.7.99.1), encoded by NZ_DS499548_1_15.
- Nitrate + Reduced thioredoxin → H2O + Nitrite + Oxidized thioredoxin in the cytosol. NTRARz, no gene assigned.

Butanoate metabolism
- CO2 + H2O ⇌ H+ + Bicarbonate in the cytosol. HCO3 equilibration reaction (EC 4.2.1.1), spontaneous (no gene).

Fatty acid elongation
- Acetyl-CoA + 20 H+ + 7 Malonyl-CoA + 14 NADPH → 7 CO2 + 8 CoA + 6 H2O + Hexadecanoate (n-C16:0) + 14 NADP+ in the cytosol. B-ketoacyl synthetase (palmitate, n-C16:0) (EC 2.3.1.85), encoded by NZ_DS499546_1_44 or (NZ_DS499546_1_40 and NZ_DS499546_1_43 and NZ_DS499546_1_44) or (NZ_DS499546_1_40 and NZ_DS499546_1_43 and NZ_DS499546_1_44 and NZ_DS499546_1_46).

Respiratory chain
- D-Lactate + Menaquinone 6 → Pyruvate + Menaquinol 6 in the cytosol. LDH D1, no gene assigned.

Laminarine Metabolism
- H2O + Laminaribiose → 2 D-Glucose in the cytosol. Laminaribiase, encoded by NZ_DS499536_1_4 or NZ_DS499548_1_44.

Inositol Metabolism
- CoA + Malonate semialdehyde + NAD+ → Acetyl-CoA + CO2 + NADH in the cytosol. Methylmalonate-semialdehyde dehydrogenase (malonic semialdehyde) (EC 1.2.1.27), no gene assigned.

Mannitol Metabolism
- NAD+ + D-Mannitol → D-Fructose + H+ + NADH in the cytosol. Mannitol dehydrogenase (fructose) (EC 1.1.1.67), no gene assigned.
- NAD+ + D-Mannitol ⇌ H+ + D-Mannose + NADH in the cytosol. Mannitol dehydrogenase (EC 1.1.1.255), no gene assigned.

Wood Ljungadhl Pathway
- H+ + 5,10-Methylenetetrahydrofolate + 2 NADH + Ferredoxin (oxidized form 4:2) ⇌ 5-Methyltetrahydrofolate + 2 NAD+ + Ferredoxin (reduced form 4:2) in the cytosol. 5,10-methylenetetrahydrofolate reductase (Ferredoxin) Electron bifurcating, no gene assigned.

Nicotinate and nicotinamide metabolism
- H+ + Nicotinate + 5-Phospho-alpha-D-ribose 1-diphosphate → Nicotinate D-ribonucleotide + Diphosphate in the cytosol. NAPRTase (EC 2.4.2.11), encoded by NZ_DS499547_1_53.

Channel-type facilitator
- Nitrite [cytosol] → Nitrite [extracellular space]. Nitrite transport, extracellular, no gene assigned.

Biomass and maintenance functions
- ATP + H2O → ADP + H+ + Phosphate in the cytosol. Nucleoside-triphosphatase (ATP) (EC 3.6.4.9), encoded by NZ_DS499545_1_57 or NZ_DS499547_1_80 or NZ_DS499551_1_74.
- ATP + H2O → ADP + H+ + Phosphate in the cytosol. ATP maintenance requirement (EC 3.6.1.15, 3.6.1.3, 3.6.1.5), spontaneous (no gene).

Nitrate Reduction Pathway
- 5 H+ + Nitrite + 2 Ferredoxin (reduced form 4:2) → H2O + 2 Ferredoxin (oxidized form 4:2) + Hydroxylamine in the cytosol. Nitrite Reductase (hydroxylamine forming), no gene assigned.

ORN transport
- ATP [cytosol] + H2O [cytosol] + Ornithine [extracellular space] → ADP [cytosol] + H+ [cytosol] + Ornithine [cytosol] + Phosphate [cytosol]. Ornithine transport via ABC system (EC 3.6.3.21), encoded by NZ_DS499539_1_13 or NZ_DS499545_1_39.

Photorespiration/Glyoxylate Degredation
- H+ + Oxalate → CO2 + Formate in the cytosol. Oxalate decarboxylase (EC 4.1.1.2), no gene assigned.

Folate biosynthesis
- Chorismate + Ammonium → 4-amino-4-deoxychorismate + H2O in the cytosol. PABB (EC 2.6.1.85), no gene assigned.

TCA cycle
- ATP + Bicarbonate + Pyruvate → ADP + H+ + Oxaloacetate + Phosphate in the cytosol. Pyruvate carboxylase (EC 6.4.1.1), encoded by NZ_DS499551_1_153.

Glycolysis
- CoA + FMN + H+ + Pyruvate → Acetyl-CoA + CO2 + Reduced FMN in the cytosol. PDH2, no gene assigned.

Respiration
- ATP + Diphosphate → ADP + Inorganic triphosphate in the cytosol. Polyphosphate kinase, encoded by NZ_DS499539_1_22.

CoA Biosynthesis
- D-4'-Phosphopantothenate + ATP + L-Cysteine → N-((R)-4-Phosphopantothenoyl)-L-cysteine + AMP + H+ + Diphosphate in the cytosol. 4'-Phosphopantothenate:L-cysteine ligase (EC 6.3.2.5), no gene assigned.

Nucleotides and nucleic acids
- ATP + 2-(Formamido)-N1-(5-phospho-D-ribosyl)acetamidine → ADP + 5-amino-1-(5-phospho-D-ribosyl)imidazole + H+ + Phosphate in the cytosol. Phosphoribosylaminoimidazole synthetase (EC 6.3.3.1), encoded by NZ_DS499550_1_61.
- 2 H2O + O2 + Urate → Allantoin + CO2 + Hydrogen peroxide in the cytosol. Uricase (EC 1.7.3.3), no gene assigned.

Pyridoxine Metabolism
- 2 Hydrogen peroxide + Pyridoxamine → 2 H2O + Ammonium + 0.5 O2 + Pyridoxal in the cytosol. Pyridoxal oxidase (EC 1.4.3.5), no gene assigned.

Raffinose Metabolism
- H2O + Raffinose → D-Fructose + Melibiose in the cytosol. Raffinose hydrolyzing enzyme (EC 3.2.1.26), encoded by NZ_DS499550_1_47.

Alternate Carbon source
- H2O + Raffinose → D-Fructose + Melibiose in the periplasm. Raffinose hydrolase (EC 3.2.1.26), encoded by NZ_DS499550_1_47.

PEP-dependent transporter
- Phosphoenolpyruvate [cytosol] + D-Sorbitol [extracellular space] → Pyruvate [cytosol] + D-Sorbitol 6-phosphate [cytosol]. D-sorbitol transport via PEP:Pyr PTS, encoded by NZ_DS499514_1_20.

Cofactor Metabolism
- Isochorismate + Succinic semialdehyde → 2-Succinyl-6-hydroxy-2,4-cyclohexadiene-1-carboxylate + Pyruvate in the cytosol. SHCHCS, no gene assigned.

Alanine, aspartate and glutamate metabolism
- Pyruvate + L-Serine ⇌ L-Alanine + Hydroxypyruvate in the cytosol. Serine-pyruvate aminotransferase (EC 2.6.1.51), no gene assigned.

Oxidoreduction of electron transfer metabolites
- H+ + NADPH + Succinyl-CoA ⇌ CoA + NADP+ + Succinic semialdehyde in the cytosol. Succinyl-coA reductase (NADPH) (EC 1.2.1.76), no gene assigned.

Lipopolysaccharide biosynthesis
- DTDP-L-rhamnose + NADP+ ⇌ DTDP-4-dehydro-6-deoxy-L-mannose + H+ + NADPH in the cytosol. DTDP-4-dehydrorhamnose reductase (EC 1.1.1.133), no gene assigned.

Cofactor and Prosthetic Group Metabolism
- Hydrogen peroxide + Reduced thioredoxin → 2 H2O + Oxidized thioredoxin in the cytosol. Hydrogen peroxide reductase (thioredoxin) (EC 1.11.1.16), encoded by NZ_DS499551_1_71.

Aminosugar metabolism
- H2O + UDP-N-acetyl-D-glucosamine → N-Acetyl-D-mannosamine + H+ + UDP in the cytosol. UDP-N-acetyl-D-glucosamine 2-epimerase (Hydrolysis) (EC 5.1.3.7), no gene assigned.

UREA CYCLE
- 2 H+ + H2O + Urea → CO2 + 2 Ammonium in the cytosol. Urease (EC 3.5.1.5), no gene assigned.